Glycerophospholipid metabolism in an organism or community that the file does not name
Subsystem of SRR9206479.asm1 (Gibbons-Lab/2021_microbiome_course_data), a genome-scale metabolic model of an organism or community that the file does not name. It holds 94 reactions and 12 genes.
The model file names no subsystems; reactions are grouped by the subsystem or pathway that their identifiers have in BiGG, VMH, KEGG or MetaCyc, so a group may be only a fragment of its pathway.

1. 2 acyl acyl carrier protein glycerophospho glycerol acyltransferase  n C160
   2-Acyl-sn-glycero-3-phosphoglycerol (n-C16:1) + Cis-hexadec-9-enoyl-[acyl-carrier protein] (n-C16:1) => Acyl carrier protein + Phosphatidylglycerol (dihexadec-9-enoyl, n-C16:1)  (cytosol)
   Genes: k141_33_20

2. 2 acyl acyl carrier protein glycerophospho glycerol acyltransferase  n C160
   2-Acyl-sn-glycero-3-phosphoethanolamine (n-C16:1) + Cis-hexadec-9-enoyl-[acyl-carrier protein] (n-C16:1) => Acyl carrier protein + Phosphatidylethanolamine (dihexadec-9enoyl, n-C16:1)  (cytosol)
   Genes: k141_33_20

3. 2-acyl-glycerophospho-ethanolamine acyltransferase (n-C12:0)
   2-Acyl-sn-glycero-3-phosphoethanolamine (n-C12:0) + ATP + Dodecanoate (n-C12:0) => AMP + Phosphatidylethanolamine (didodecanoyl, n-C12:0) + Diphosphate  (cytosol)
   Genes: k141_67_32

4. 2-acyl-glycerophospho-ethanolamine acyltransferase (n-C14:0)
   2-Acyl-sn-glycero-3-phosphoethanolamine (n-C14:0) + ATP + Tetradecanoate (n-C14:0) => AMP + Phosphatidylethanolamine (ditetradecanoyl, n-C14:0) + Diphosphate  (cytosol)
   Genes: k141_67_32

5. 2-acyl-glycerophospho-ethanolamine acyltransferase (n-C14:1)
   2-Acyl-sn-glycero-3-phosphoethanolamine (n-C14:1) + ATP + Tetradecenoate (n-C14:1) => AMP + Phosphatidylethanolamine (ditetradec-7-enoyl, n-C14:1) + Diphosphate  (cytosol)
   Genes: k141_67_32

6. 2-acyl-glycerophospho-ethanolamine acyltransferase (n-C16:0), EC 2.3.1.40
   2-Acyl-sn-glycero-3-phosphoethanolamine (n-C16:0) + ATP + Hexadecanoate (n-C16:0) => AMP + Phosphatidylethanolamine (dihexadecanoyl, n-C16:0) + Diphosphate  (cytosol)
   Genes: k141_67_32

7. 2-acyl-glycerophospho-ethanolamine acyltransferase (n-C16:1)
   2-Acyl-sn-glycero-3-phosphoethanolamine (n-C16:1) + ATP + Hexadecenoate (n-C16:1) => AMP + Phosphatidylethanolamine (dihexadec-9enoyl, n-C16:1) + Diphosphate  (cytosol)
   Genes: k141_67_32

8. 2-acyl-glycerophospho-ethanolamine acyltransferase (n-C18:0), EC 2.3.1.40
   2-Acyl-sn-glycero-3-phosphoethanolamine (n-C18:0) + ATP + Octadecanoate (n-C18:0) => AMP + Phosphatidylethanolamine (dioctadecanoyl, n-C18:0) + Diphosphate  (cytosol)
   Genes: k141_67_32

9. 2-acyl-glycerophospho-ethanolamine acyltransferase (n-C18:1)
   2-Acyl-sn-glycero-3-phosphoethanolamine (n-C18:1) + ATP + Octadecenoate (n-C18:1) => AMP + Phosphatidylethanolamine (dioctadec-11-enoyl, n-C18:1) + Diphosphate  (cytosol)
   Genes: k141_67_32

10. 2-acyl-glycerophospho-glycerol acyltransferase (n-C12:0)
   2-Acyl-sn-glycero-3-phosphoglycerol (n-C12:0) + ATP + Dodecanoate (n-C12:0) => AMP + Phosphatidylglycerol (didodecanoyl, n-C12:0) + Diphosphate  (cytosol)
   Genes: k141_67_32

11. 2-acyl-glycerophospho-glycerol acyltransferase (n-C14:1)
   2-Acyl-sn-glycero-3-phosphoglycerol (n-C14:1) + ATP + Tetradecenoate (n-C14:1) => AMP + Phosphatidylglycerol (ditetradec-7-enoyl, n-C14:1) + Diphosphate  (cytosol)
   Genes: k141_67_32

12. 2-acyl-glycerophospho-glycerol acyltransferase (n-C16:0)
   2-Acyl-sn-glycero-3-phosphoglycerol (n-C16:0) + ATP + Hexadecanoate (n-C16:0) => AMP + Phosphatidylglycerol (dihexadecanoyl, n-C16:0) + Diphosphate  (cytosol)
   Genes: k141_67_32

13. Cardiolipin synthase (n-C16:0)
   2 Phosphatidylglycerol (dihexadecanoyl, n-C16:0) <=> Cardiolipin (tetrahexadecanoyl, n-C16:0) + Glycerol  (cytosol)
   Genes: k141_37_2

14. CLS
   CDP-1,2-dihexadecanoylglycerol + Phosphatidylglycerol (dihexadecanoyl, n-C16:0) <=> Cardiolipin (tetrahexadecanoyl, n-C16:0) + CMP + H+  (cytosol)

15. 2-acyl-glycerophospho-glycerol acyltransferase (n-C16:1)
   2-Acyl-sn-glycero-3-phosphoglycerol (n-C16:1) + ATP + Hexadecenoate (n-C16:1) => AMP + Phosphatidylglycerol (dihexadec-9-enoyl, n-C16:1) + Diphosphate  (cytosol)
   Genes: k141_67_32

16. 2-acyl-glycerophospho-glycerol acyltransferase (n-C18:0)
   2-Acyl-sn-glycero-3-phosphoglycerol (n-C18:0) + ATP + Octadecanoate (n-C18:0) => AMP + Phosphatidylglycerol (dioctadecanoyl, n-C18:0) + Diphosphate  (cytosol)
   Genes: k141_67_32

17. 2-acyl-glycerophospho-glycerol acyltransferase (n-C18:1)
   2-Acyl-sn-glycero-3-phosphoglycerol (n-C18:1) + ATP + Octadecenoate (n-C18:1) => AMP + Phosphatidylglycerol (dioctadec-11-enoyl, n-C18:1) + Diphosphate  (cytosol)
   Genes: k141_67_32

18. Acyl-(acyl carrier protein):phosphate acyltransferase (C12:0)
   Dodecanoyl-ACP (n-C12:0ACP) + H+ + Phosphate => Acyl carrier protein + Dodecanoly-phosphate (n-C12:0)  (cytosol)
   Genes: k141_58_32 or (k141_17_9 and k141_58_32)

19. Acyl-phosphate:glycerol-3-phosphate acyltransferase (C12:0)
   Dodecanoly-phosphate (n-C12:0) + Glycerol 3-phosphate => 1-dodecanoyl-sn-glycerol 3-phosphate + H+ + Phosphate  (cytosol)
   Genes: k141_28_27

20. 1-tetradecanoyl-sn-glycerol 3-phosphate O-acyltransferase (n-C12:0), EC 2.3.1.51
   1-dodecanoyl-sn-glycerol 3-phosphate + Dodecanoyl-ACP (n-C12:0ACP) => Acyl carrier protein + 1,2-didodecanoyl-sn-glycerol 3-phosphate  (cytosol)
   Genes: k141_41_177

21. CDP-diacylglycerol synthetase (n-C12:0), EC 2.7.7.41
   CTP + H+ + 1,2-didodecanoyl-sn-glycerol 3-phosphate => CDP-1,2-didodecanoylglycerol + Diphosphate  (cytosol)
   Genes: k141_54_6

22. Phosphatidylglycerol synthase (n-C12:0), EC 2.7.8.5
   CDP-1,2-didodecanoylglycerol + Glycerol 3-phosphate => CMP + H+ + Phosphatidylglycerophosphate (didodecanoyl, n-C12:0)  (cytosol)

23. Acyl-(acyl carrier protein):phosphate acyltransferase (C14:1)
   H+ + Phosphate + Cis-tetradec-7-enoyl-[acyl-carrier protein] (n-C14:1) => Acyl carrier protein + Tetradecanoyl-phosphate (n-C14:1)  (cytosol)
   Genes: k141_58_32 or (k141_17_9 and k141_58_32)

24. Acyl-phosphate:glycerol-3-phosphate acyltransferase (C14:1)
   Glycerol 3-phosphate + Tetradecanoyl-phosphate (n-C14:1) => 1-tetradec-7-enoyl-sn-glycerol 3-phosphate + H+ + Phosphate  (cytosol)
   Genes: k141_28_27

25. 1-tetradec-7-enoyl-sn-glycerol 3-phosphate O-acyltransferase (n-C14:1), EC 2.3.1.51
   1-tetradec-7-enoyl-sn-glycerol 3-phosphate + Cis-tetradec-7-enoyl-[acyl-carrier protein] (n-C14:1) => Acyl carrier protein + 1,2-ditetradec-7-enoyl-sn-glycerol 3-phosphate  (cytosol)
   Genes: k141_41_177

26. CDP-diacylglycerol synthetase (n-C14:1), EC 2.7.7.41
   CTP + H+ + 1,2-ditetradec-7-enoyl-sn-glycerol 3-phosphate => CDP-1,2-ditetradec-7-enoylglycerol + Diphosphate  (cytosol)
   Genes: k141_54_6

27. Phosphatidylglycerol synthase (n-C14:1)
   CDP-1,2-ditetradec-7-enoylglycerol + Glycerol 3-phosphate => CMP + H+ + Phosphatidylglycerophosphate (ditetradec-7-enoyl, n-C14:1)  (cytosol)

28. Acyl-(acyl carrier protein):phosphate acyltransferase (C16:1)
   H+ + Cis-hexadec-9-enoyl-[acyl-carrier protein] (n-C16:1) + Phosphate => Acyl carrier protein + Hexadecanoyl-phosphate (n-C16:1)  (cytosol)
   Genes: k141_58_32 or (k141_17_9 and k141_58_32)

29. Acyl-phosphate:glycerol-3-phosphate acyltransferase (C16:1)
   Glycerol 3-phosphate + Hexadecanoyl-phosphate (n-C16:1) => 1-hexadec-9-enoyl-sn-glycerol 3-phosphate + H+ + Phosphate  (cytosol)
   Genes: k141_28_27

30. 1-hexadec-7-enoyl-sn-glycerol 3-phosphate O-acyltransferase (n-C16:1), EC 2.3.1.51
   1-hexadec-9-enoyl-sn-glycerol 3-phosphate + Cis-hexadec-9-enoyl-[acyl-carrier protein] (n-C16:1) => Acyl carrier protein + 1,2-dihexadec-9-enoyl-sn-glycerol 3-phosphate  (cytosol)
   Genes: k141_41_177

31. CDP-diacylglycerol synthetase (n-C16:1), EC 2.7.7.41
   CTP + H+ + 1,2-dihexadec-9-enoyl-sn-glycerol 3-phosphate => CDP-1,2-dihexadec-9-enoylglycerol + Diphosphate  (cytosol)
   Genes: k141_54_6

32. Phosphatidylglycerol synthase (n-C16:1), EC 2.7.8.5
   CDP-1,2-dihexadec-9-enoylglycerol + Glycerol 3-phosphate => CMP + H+ + Phosphatidylglycerophosphate (dihexadec-9-enoyl, n-C16:1)  (cytosol)

33. Diacylglycerol kinase (n-C14:0)
   1,2-Diacyl-sn-glycerol (ditetradecanoyl, n-C14:0) + ATP => ADP + H+ + 1,2-ditetradecanoyl-sn-glycerol 3-phosphate  (cytosol)

34. CDP-diacylglycerol synthetase (n-C14:0), EC 2.7.7.41
   CTP + H+ + 1,2-ditetradecanoyl-sn-glycerol 3-phosphate => CDP-1,2-ditetradecanoylglycerol + Diphosphate  (cytosol)
   Genes: k141_54_6

35. Phosphatidylglycerol synthase (n-C14:0)
   CDP-1,2-ditetradecanoylglycerol + Glycerol 3-phosphate => CMP + H+ + Phosphatidylglycerophosphate (ditetradecanoyl, n-C14:0)  (cytosol)

36. Phosphatidylglycerol phosphate phosphatase (n-C14:0)
   H2O + Phosphatidylglycerophosphate (ditetradecanoyl, n-C14:0) => Phosphatidylglycerol (ditetradecanoyl, n-C14:0) + Phosphate  (cytosol)

37. Diacylglycerol kinase (n-C16:0), EC 2.7.1.107
   1,2-Diacyl-sn-glycerol (dihexadecanoyl, n-C16:0) + ATP => ADP + H+ + 1,2-dihexadecanoyl-sn-glycerol 3-phosphate  (cytosol)
   Genes: k141_28_12

38. CDP-diacylglycerol synthetase (n-C16:0), EC 2.7.7.41
   CTP + H+ + 1,2-dihexadecanoyl-sn-glycerol 3-phosphate => CDP-1,2-dihexadecanoylglycerol + Diphosphate  (cytosol)
   Genes: k141_54_6

39. Phosphatidylglycerol synthase (n-C16:0), EC 2.7.8.5
   CDP-1,2-dihexadecanoylglycerol + Glycerol 3-phosphate => CMP + H+ + Phosphatidylglycerophosphate (dihexadecanoyl, n-C16:0)  (cytosol)

40. Diacylglycerol kinase (n-C18:0)
   1,2-Diacyl-sn-glycerol (dioctadecanoyl, n-C18:0) + ATP => ADP + H+ + 1,2-dioctadecanoyl-sn-glycerol 3-phosphate  (cytosol)

41. CDP-diacylglycerol synthetase (n-C18:0), EC 2.7.7.41
   CTP + H+ + 1,2-dioctadecanoyl-sn-glycerol 3-phosphate => CDP-1,2-dioctadecanoylglycerol + Diphosphate  (cytosol)
   Genes: k141_54_6

42. Phosphatidylglycerol synthase (n-C18:0), EC 2.7.8.5
   CDP-1,2-dioctadecanoylglycerol + Glycerol 3-phosphate => CMP + H+ + Phosphatidylglycerophosphate (dioctadecanoyl, n-C18:0)  (cytosol)

43. Diacylglycerol kinase (n-C18:1)
   1,2-Diacyl-sn-glycerol (dioctadec-11-enoyl, n-C18:1) + ATP => ADP + H+ + 1,2-dioctadec-11-enoyl-sn-glycerol 3-phosphate  (cytosol)

44. CDP-diacylglycerol synthetase (n-C18:1), EC 2.7.7.41
   CTP + H+ + 1,2-dioctadec-11-enoyl-sn-glycerol 3-phosphate => CDP-1,2-dioctadec-11-enoylglycerol + Diphosphate  (cytosol)
   Genes: k141_54_6

45. Phosphatidylglycerol synthase (n-C18:1), EC 2.7.8.5
   CDP-1,2-dioctadec-11-enoylglycerol + Glycerol 3-phosphate => CMP + H+ + Phosphatidylglycerophosphate (dioctadec-11-enoyl, n-C18:1)  (cytosol)

46. Phosphatidylglycerol phosphate phosphatase (periplasm, n-C14:0), EC 3.1.3.27
   H2O + Phosphatidylglycerophosphate (didodecanoyl, n-C12:0) => Phosphatidylglycerol (didodecanoyl, n-C12:0) + Phosphate  (periplasm)

47. Cardiolipin synthase (periplasmic, n-C12:0)
   2 Phosphatidylglycerol (didodecanoyl, n-C12:0) <=> Cardiolipin (tetradodecanoyl, n-C12:0) + Glycerol  (periplasm)
   Genes: k141_37_2 or k141_45_396

48. Cardiolipin hydrolase (periplasm, n-C12:0)
   Cardiolipin (tetradodecanoyl, n-C12:0) + H2O => H+ + 1,2-didodecanoyl-sn-glycerol 3-phosphate + Phosphatidylglycerol (didodecanoyl, n-C12:0)  (periplasm)

49. Phospholipase A2 (phosphatidate, n-C12:0) (periplasm), EC 3.1.1.4
   H2O + 1,2-didodecanoyl-sn-glycerol 3-phosphate => 1-dodecanoyl-sn-glycerol 3-phosphate + Dodecanoate (n-C12:0) + H+  (periplasm)

50. Lysophospholipase L1 (2-acylglycerophosphotidate, n-C12:0) (periplasm), EC 3.1.1.5
   1-dodecanoyl-sn-glycerol 3-phosphate + H2O => Dodecanoate (n-C12:0) + Glycerol 3-phosphate + H+  (periplasm)

51. Phospholipase A1 (phosphatidylglycerol, n-C12:0) (periplasm)
   H2O + Phosphatidylglycerol (didodecanoyl, n-C12:0) => 2-Acyl-sn-glycero-3-phosphoglycerol (n-C12:0) + Dodecanoate (n-C12:0) + H+  (periplasm)

52. Cardiolipin synthase (periplasmic, n-C14:0)
   2 Phosphatidylglycerol (ditetradecanoyl, n-C14:0) <=> Cardiolipin (tetratetradecanoyl, n-C14:0) + Glycerol  (periplasm)
   Genes: k141_37_2 or k141_45_396

53. Cardiolipin hydrolase (periplasm, n-C14:0)
   Cardiolipin (tetratetradecanoyl, n-C14:0) + H2O => H+ + 1,2-ditetradecanoyl-sn-glycerol 3-phosphate + Phosphatidylglycerol (ditetradecanoyl, n-C14:0)  (periplasm)

54. Phosphatidate phosphatase (periplasmic, n-C14:0)
   H2O + 1,2-ditetradecanoyl-sn-glycerol 3-phosphate => 1,2-Diacyl-sn-glycerol (ditetradecanoyl, n-C14:0) + Phosphate  (periplasm)

55. Cardiolipin synthase (periplasmic, n-C14:1)
   2 Phosphatidylglycerol (ditetradec-7-enoyl, n-C14:1) <=> Cardiolipin (tetratetradec-7-enoyl, n-C14:1) + Glycerol  (periplasm)
   Genes: k141_37_2 or k141_45_396

56. Cardiolipin hydrolase (periplasm, n-C14:1)
   Cardiolipin (tetratetradec-7-enoyl, n-C14:1) + H2O => H+ + 1,2-ditetradec-7-enoyl-sn-glycerol 3-phosphate + Phosphatidylglycerol (ditetradec-7-enoyl, n-C14:1)  (periplasm)

57. Phospholipase A2 (phosphatidate, n-C14:1) (periplasm), EC 3.1.1.4
   H2O + 1,2-ditetradec-7-enoyl-sn-glycerol 3-phosphate => 1-tetradec-7-enoyl-sn-glycerol 3-phosphate + H+ + Tetradecenoate (n-C14:1)  (periplasm)

58. Lysophospholipase L1 (2-acylglycerophosphotidate, n-C14:1) (periplasm), EC 3.1.1.5
   1-tetradec-7-enoyl-sn-glycerol 3-phosphate + H2O => Glycerol 3-phosphate + H+ + Tetradecenoate (n-C14:1)  (periplasm)

59. Phospholipase A1 (phosphatidylglycerol, n-C14:1) (periplasm)
   H2O + Phosphatidylglycerol (ditetradec-7-enoyl, n-C14:1) => 2-Acyl-sn-glycero-3-phosphoglycerol (n-C14:1) + H+ + Tetradecenoate (n-C14:1)  (periplasm)

60. Cardiolipin synthase (periplasmic, n-C16:0)
   2 Phosphatidylglycerol (dihexadecanoyl, n-C16:0) <=> Cardiolipin (tetrahexadecanoyl, n-C16:0) + Glycerol  (periplasm)
   Genes: k141_37_2 or k141_45_396

61. Cardiolipin hydrolase (periplasm, n-C16:0)
   Cardiolipin (tetrahexadecanoyl, n-C16:0) + H2O => H+ + 1,2-dihexadecanoyl-sn-glycerol 3-phosphate + Phosphatidylglycerol (dihexadecanoyl, n-C16:0)  (periplasm)

62. Phosphatidate phosphatase (periplasmic, n-C16:0), EC 3.1.3.4
   H2O + 1,2-dihexadecanoyl-sn-glycerol 3-phosphate => 1,2-Diacyl-sn-glycerol (dihexadecanoyl, n-C16:0) + Phosphate  (periplasm)

63. Phospholipase A1 (phosphatidylglycerol, n-C16:0) (periplasm)
   H2O + Phosphatidylglycerol (dihexadecanoyl, n-C16:0) => 2-Acyl-sn-glycero-3-phosphoglycerol (n-C16:0) + H+ + Hexadecanoate (n-C16:0)  (periplasm)

64. Cardiolipin synthase (periplasmic, n-C16:1)
   2 Phosphatidylglycerol (dihexadec-9-enoyl, n-C16:1) <=> Cardiolipin (tetrahexadec-9-enoyl, n-C16:1) + Glycerol  (periplasm)
   Genes: k141_37_2 or k141_45_396

65. Cardiolipin hydrolase (periplasm, n-C16:1)
   Cardiolipin (tetrahexadec-9-enoyl, n-C16:1) + H2O => H+ + 1,2-dihexadec-9-enoyl-sn-glycerol 3-phosphate + Phosphatidylglycerol (dihexadec-9-enoyl, n-C16:1)  (periplasm)

66. Phospholipase A2 (phosphatidate, n-C16:1) (periplasm)
   H2O + 1,2-dihexadec-9-enoyl-sn-glycerol 3-phosphate => 1-hexadec-9-enoyl-sn-glycerol 3-phosphate + H+ + Hexadecenoate (n-C16:1)  (periplasm)

67. Lysophospholipase L1 (2-acylglycerophosphotidate, n-C16:1) (periplasm)
   1-hexadec-9-enoyl-sn-glycerol 3-phosphate + H2O => Glycerol 3-phosphate + H+ + Hexadecenoate (n-C16:1)  (periplasm)

68. Phospholipase A1 (phosphatidylglycerol, n-C16:1) (periplasm)
   H2O + Phosphatidylglycerol (dihexadec-9-enoyl, n-C16:1) => 2-Acyl-sn-glycero-3-phosphoglycerol (n-C16:1) + H+ + Hexadecenoate (n-C16:1)  (periplasm)

69. Cardiolipin synthase (periplasmic, n-C18:0)
   2 Phosphatidylglycerol (dioctadecanoyl, n-C18:0) <=> Cardiolipin (tetraoctadecanoyl, n-C18:0) + Glycerol  (periplasm)
   Genes: k141_37_2 or k141_45_396

70. Cardiolipin hydrolase (periplasm, n-C18:0)
   Cardiolipin (tetraoctadecanoyl, n-C18:0) + H2O => H+ + 1,2-dioctadecanoyl-sn-glycerol 3-phosphate + Phosphatidylglycerol (dioctadecanoyl, n-C18:0)  (periplasm)

71. Phosphatidate phosphatase (periplasmic, n-C18:0)
   H2O + 1,2-dioctadecanoyl-sn-glycerol 3-phosphate => 1,2-Diacyl-sn-glycerol (dioctadecanoyl, n-C18:0) + Phosphate  (periplasm)

72. Phospholipase A1 (phosphatidylglycerol, n-C18:0) (periplasm)
   H2O + Phosphatidylglycerol (dioctadecanoyl, n-C18:0) => 2-Acyl-sn-glycero-3-phosphoglycerol (n-C18:0) + H+ + Octadecanoate (n-C18:0)  (periplasm)

73. Cardiolipin synthase (periplasmic, n-C18:1)
   2 Phosphatidylglycerol (dioctadec-11-enoyl, n-C18:1) <=> Cardiolipin (tetraoctadec-11-enoyl, n-C18:1) + Glycerol  (periplasm)
   Genes: k141_37_2 or k141_45_396

74. Cardiolipin hydrolase (periplasm, n-C18:1)
   Cardiolipin (tetraoctadec-11-enoyl, n-C18:1) + H2O => H+ + 1,2-dioctadec-11-enoyl-sn-glycerol 3-phosphate + Phosphatidylglycerol (dioctadec-11-enoyl, n-C18:1)  (periplasm)

75. Phosphatidate phosphatase (periplasmic, n-C18:1)
   H2O + 1,2-dioctadec-11-enoyl-sn-glycerol 3-phosphate => 1,2-Diacyl-sn-glycerol (dioctadec-11-enoyl, n-C18:1) + Phosphate  (periplasm)

76. Phospholipase A1 (phosphatidylglycerol, n-C18:1) (periplasm)
   H2O + Phosphatidylglycerol (dioctadec-11-enoyl, n-C18:1) => 2-Acyl-sn-glycero-3-phosphoglycerol (n-C18:1) + H+ + Octadecenoate (n-C18:1)  (periplasm)

77. Phosphatidylglycerol phosphate phosphatase (periplasm, n-C14:0)
   H2O + Phosphatidylglycerophosphate (ditetradecanoyl, n-C14:0) => Phosphatidylglycerol (ditetradecanoyl, n-C14:0) + Phosphate  (periplasm)

78. Phosphatidylglycerol phosphate phosphatase (periplasm, n-C14:1)
   H2O + Phosphatidylglycerophosphate (ditetradec-7-enoyl, n-C14:1) => Phosphatidylglycerol (ditetradec-7-enoyl, n-C14:1) + Phosphate  (periplasm)

79. Phosphatidylglycerol phosphate phosphatase (periplasm, n-C16:0), EC 3.1.3.27
   H2O + Phosphatidylglycerophosphate (dihexadecanoyl, n-C16:0) => Phosphatidylglycerol (dihexadecanoyl, n-C16:0) + Phosphate  (periplasm)

80. Phosphatidylglycerol phosphate phosphatase (periplasm, n-C16:1), EC 3.1.3.27
   H2O + Phosphatidylglycerophosphate (dihexadec-9-enoyl, n-C16:1) => Phosphatidylglycerol (dihexadec-9-enoyl, n-C16:1) + Phosphate  (periplasm)

81. Phosphatidylglycerol phosphate phosphatase (periplasm, n-C18:0), EC 3.1.3.27
   H2O + Phosphatidylglycerophosphate (dioctadecanoyl, n-C18:0) => Phosphatidylglycerol (dioctadecanoyl, n-C18:0) + Phosphate  (periplasm)

82. Phosphatidylglycerol phosphate phosphatase (periplasm, n-C18:1), EC 3.1.3.27
   H2O + Phosphatidylglycerophosphate (dioctadec-11-enoyl, n-C18:1) => Phosphatidylglycerol (dioctadec-11-enoyl, n-C18:1) + Phosphate  (periplasm)

83. Phospholipase A1 (phosphatidylethanolamine, n-C12:0) (periplasm)
   H2O + Phosphatidylethanolamine (didodecanoyl, n-C12:0) => 2-Acyl-sn-glycero-3-phosphoethanolamine (n-C12:0) + Dodecanoate (n-C12:0) + H+  (periplasm)

84. Phospholipase A1 (phosphatidylethanolamine, n-C14:0) (periplasm)
   H2O + Phosphatidylethanolamine (ditetradecanoyl, n-C14:0) => 2-Acyl-sn-glycero-3-phosphoethanolamine (n-C14:0) + H+ + Tetradecanoate (n-C14:0)  (periplasm)

85. Phospholipase A1 (phosphatidylethanolamine, n-C14:1) (periplasm)
   H2O + Phosphatidylethanolamine (ditetradec-7-enoyl, n-C14:1) => 2-Acyl-sn-glycero-3-phosphoethanolamine (n-C14:1) + H+ + Tetradecenoate (n-C14:1)  (periplasm)

86. Phospholipase A1 (phosphatidylethanolamine, n-C16:0) (periplasm), EC 3.1.1.32
   H2O + Phosphatidylethanolamine (dihexadecanoyl, n-C16:0) => 2-Acyl-sn-glycero-3-phosphoethanolamine (n-C16:0) + H+ + Hexadecanoate (n-C16:0)  (periplasm)

87. Phospholipase A1 (phosphatidylethanolamine, n-C16:1) (periplasm)
   H2O + Phosphatidylethanolamine (dihexadec-9enoyl, n-C16:1) => 2-Acyl-sn-glycero-3-phosphoethanolamine (n-C16:1) + H+ + Hexadecenoate (n-C16:1)  (periplasm)

88. Phospholipase A1 (phosphatidylethanolamine, n-C18:0) (periplasm), EC 3.1.1.32
   H2O + Phosphatidylethanolamine (dioctadecanoyl, n-C18:0) => 2-Acyl-sn-glycero-3-phosphoethanolamine (n-C18:0) + H+ + Octadecanoate (n-C18:0)  (periplasm)

89. Phospholipase A1 (phosphatidylethanolamine, n-C18:1) (periplasm)
   H2O + Phosphatidylethanolamine (dioctadec-11-enoyl, n-C18:1) => 2-Acyl-sn-glycero-3-phosphoethanolamine (n-C18:1) + H+ + Octadecenoate (n-C18:1)  (periplasm)

90. Glycerol-3-phosphate acyltransferase (C12:0), EC 2.3.1.15
   Dodecanoyl-ACP (n-C12:0ACP) + Glycerol 3-phosphate => 1-dodecanoyl-sn-glycerol 3-phosphate + Acyl carrier protein  (cytosol)
   Genes: k141_17_9 or k141_58_32

91. Glycerol-3-phosphate acyltransferase (C14:1), EC 2.3.1.15
   Glycerol 3-phosphate + Cis-tetradec-7-enoyl-[acyl-carrier protein] (n-C14:1) => 1-tetradec-7-enoyl-sn-glycerol 3-phosphate + Acyl carrier protein  (cytosol)
   Genes: k141_17_9

92. Glycerol-3-phosphate acyltransferase (C16:1), EC 2.3.1.15
   Glycerol 3-phosphate + Cis-hexadec-9-enoyl-[acyl-carrier protein] (n-C16:1) => 1-hexadec-9-enoyl-sn-glycerol 3-phosphate + Acyl carrier protein  (cytosol)
   Genes: k141_17_9 or k141_28_27 or k141_58_32

93. Glycerol 3 phosphate dehydrogenase  NAD, EC 1.1.1.8, 1.1.1.94
   Dihydroxyacetone phosphate + H+ + NADH <=> Glycerol 3-phosphate + NAD+  (cytosol)
   Genes: k141_3_186

94. Glycerol 3 phosphate dehydrogenase  menaquinone 7
   Glycerol 3-phosphate + Menaquinone 7 => Dihydroxyacetone phosphate + Menaquinol 7  (cytosol)
   Genes: k141_54_75